Ubiquinone and other terpenoid-quinone biosynthesis in Corynebacterium halotolerans YIM 70093 = DSM 44683
Subsystem of KBase model GCF_000341345.1, a genome-scale metabolic model of Corynebacterium halotolerans YIM 70093 = DSM 44683. It holds 17 reactions and 9 genes.
The model file names no subsystems; reactions are grouped by the subsystem or pathway that their identifiers have in BiGG, VMH, KEGG or MetaCyc, so a group may be only a fragment of its pathway.

- 2-Oxoglutarate + L-Tyrosine <-> L-Glutamate + p-hydroxyphenylpyruvate in the cytosol. L-Tyrosine:2-oxoglutarate aminotransferase (EC 2.6.1.1, 2.6.1.5, 2.6.1.57), encoded by A605_RS09330 and A605_RS01380.
- O2 + p-hydroxyphenylpyruvate <-> CO2 + Homogentisate in the cytosol. 4-Hydroxyphenylpyruvate:oxygen oxidoreductase (hydroxylating,decarboxylating) (EC 1.13.11.27), encoded by A605_RS13120.
- Chorismate <-> Isochorismate in the cytosol. Chorismate hydroxymutase (EC 5.4.4.2, 5.4.99.6), encoded by A605_RS06630.
- 2-Oxoglutarate + H+ + Isochorismate -> CO2 + 2-Succinyl-5-enolpyruvyl-6-hydroxy-3-cyclohexene-1-carboxylate in the cytosol. 2-succinyl-5-enolpyruvyl-6-hydroxy-3-cyclohexene-1-carboxylate synthase (EC 2.2.1.9), encoded by A605_RS02325.
- 2-Succinyl-5-enolpyruvyl-6-hydroxy-3-cyclohexene-1-carboxylate -> Pyruvate + SHCHC in the cytosol. 2-succinyl-6-hydroxy-2,4-cyclohexadiene-1-carboxylate synthase (EC 4.2.99.20), no gene assigned.
- SHCHC -> H2O + Succinylbenzoate in the cytosol. (1R,6R)-6-hydroxy-2-succinylcyclohexa-2,4-diene-1-carboxylate hydrolyase (2-succinylbenzoate-forming) (EC 4.2.1.113), encoded by A605_RS02300.
- ATP + CoA + Succinylbenzoate -> PPi + AMP + H+ + Succinylbenzoyl-CoA in the cytosol. O-Succinylbenzoate:CoA ligase (AMP-forming) (EC 6.2.1.26), encoded by A605_RS02270.
- Succinylbenzoyl-CoA -> CoA + 1-4-Dihydroxy-2-naphthoate in the cytosol. O-Succinylbenzoyl-CoA 1,4-dihydroxy-2-naphthoate-lyase (EC 4.1.3.36), encoded by A605_RS02285.
- H+ + Succinylbenzoyl-CoA -> H2O + 1,4-Dihydroxy-2-naphthoyl-CoA in the cytosol. 4-(2-carboxyphenyl)-4-oxobutanoyl-CoA dehydratase (cyclizing) (EC 4.1.3.36), encoded by A605_RS02285.
- Chorismate -> Pyruvate + 4-Hydroxybenzoate in the cytosol. chorismate pyruvate-lyase (4-hydroxybenzoate-forming) (EC 4.1.3.40), no gene assigned.
- 4-Hydroxybenzoate + Farnesylfarnesylgeraniol -> PPi + H+ + 3-Octaprenyl-4-hydroxybenzoate in the cytosol. all-trans-octaprenyl-diphosphate:4-hydroxybenzoate 3-octaprenyltransferase (EC 2.5.1.-, 2.5.1.39), no gene assigned.
- H+ + 3-Octaprenyl-4-hydroxybenzoate -> CO2 + 2-Octaprenylphenol in the cytosol. 3-octaprenyl-4-hydroxybenzoate carboxy-lyase (EC 4.1.1.-), no gene assigned.
- NADPH + O2 + H+ + 2-Octaprenylphenol -> H2O + NADP + 2-Octaprenyl-6-hydroxyphenol in the cytosol. rxn03394 (EC 1.14.13.-), encoded by A605_RS07150.
- S-Adenosyl-L-methionine + 2-Octaprenyl-6-hydroxyphenol -> S-Adenosyl-homocysteine + H+ + 2-Octaprenyl-6-methoxyphenol in the cytosol. S-adenosyl-L-methionine:3-(all-trans-octaprenyl)benzene-1,2-diol 2-O-methyltransferase (EC 2.1.1.222), no gene assigned.
- S-Adenosyl-L-methionine + 2-Octaprenyl-6-methoxy-1,4-benzoquinone -> S-Adenosyl-homocysteine + H+ + 2-Octaprenyl-3-methyl-6-methoxy-1,4-benzoquinone in the cytosol. rxn03397_c0 (EC 2.1.1.201), no gene assigned.
- NADPH + O2 + H+ + 2-Octaprenyl-3-methyl-6-methoxy-1,4-benzoquinone -> H2O + NADP + 2-Octaprenyl-3-methyl-5-hydroxy-6-methoxy-1,4-benzoquinone in the cytosol. 2-Octaprenyl-3-methyl-6-methoxy-1,4-benzoquinone ,NADPH2:oxygen oxidoreductase (EC 1.14.13.-), no gene assigned.
- S-Adenosyl-L-methionine + 2-Octaprenyl-3-methyl-5-hydroxy-6-methoxy-1,4-benzoquinone -> S-Adenosyl-homocysteine + H+ + Ubiquinone-8 in the cytosol. 3-demethylubiquinone-9 3-o-methyltransferase (EC 2.1.1.64), no gene assigned.

Genes: A605_RS02285, A605_RS09330, A605_RS01380, A605_RS13120, A605_RS02325, A605_RS07150, A605_RS02270, A605_RS06630, A605_RS02300